Tyrosine metabolism in an organism that the file does not name
Subsystem of OptFlux repository model iLB1027_lipid, a genome-scale metabolic model of an organism that the file does not name. It holds 4 reactions and 4 genes.
The model file names no subsystems; reactions are grouped by the subsystem or pathway that their identifiers have in BiGG, VMH, KEGG or MetaCyc, so a group may be only a fragment of its pathway.

1. 4-Hydroxyphenylpyruvate:oxygen oxidoreductase, EC 1.13.11.27
   Oxygen + 3-(4-Hydroxyphenyl)pyruvate → CO2 + Homogentisate  (cytoplasm)
   Genes: G_307773

2. homogentisate 1,2-dioxygenase, EC 1.13.11.5
   Homogentisate + Oxygen → H+ + 4-Maleylacetoacetate  (cytoplasm)
   Genes: G_311056

3. Maleylacetoacetate isomerase, EC 5.2.1.2
   4-Maleylacetoacetate → 4-Fumarylacetoacetate  (cytoplasm)
   Genes: G_300098

4. fumarylacetoacetase, EC 3.7.1.2
   H2O + 4-Fumarylacetoacetate → H+ + Fumarate + Acetoacetate  (cytoplasm)
   Genes: G_301222